One subsystem of Path2Models BMID000000141807, a genome-scale metabolic model of Methylobacterium sp. (strain 4-46): 23 reactions and 52 genes.
The model assigns no subsystems; reactions are grouped by the KEGG pathway of their KEGG reaction, so a group may be only a fragment of its pathway. Arrows are two-way because the pipeline did not curate directions.

1. L-phenylalanine carboxy-lyase (phenylethylamine-forming), EC 4.1.1.28, 4.1.1.53
   H(+) + L-phenylalanine <=> CO(2) + phenylethylamine  (intracellular)
   Genes: M446_1957

2. Phenylpyruvate:oxygen oxidoreductase (hydroxylating,decarboxylating), EC 1.13.11.27
   CO(2) + (2-hydroxyphenyl)acetate <=> keto-phenylpyruvate + dioxygen  (intracellular)
   Genes: M446_4755 or MetaCyc_GI2I_4808_MONOMER

3. Phenethylamine:oxygen oxidoreductase (deaminating), EC 1.4.3.21, 1.4.3.22, 1.4.3.4, 1.4.3.6
   H2O + dioxygen + phenylethylamine <=> NH4(+) + hydrogen peroxide + phenylacetaldehyde  (intracellular)
   Genes: M446_3036

4. D-phenylalanine:acceptor oxidoreductase (deaminating), EC 1.4.99.1
   H2O + D-phenylalanine zwitterion + an oxidized electron acceptor <=> NH4(+) + keto-phenylpyruvate + AH2  (intracellular)
   Genes: M446_2122 or M446_3464 or M446_3636

5. 2-phenylacetamide amidohydrolase, EC 3.5.1.4
   H(+) + H2O + 2-phenylacetamide <=> H(+) + NH4(+) + phenylacetate  (intracellular)
   Genes: M446_0555 or M446_0600 or M446_1681

6. L-phenylalanine:NAD+ oxidoreductase (deaminating), EC 1.4.1.20, 1.4.1.9
   H2O + NAD(+) + L-phenylalanine <=> H(+) + NADH(2-) + NH4(+) + keto-phenylpyruvate  (intracellular)
   Genes: M446_3821 or M446_5257

7. trans-cinnamate,NADH:oxygen oxidoreductase (2,3-hydroxylating), EC 1.14.12.19
   H(+) + NADH(2-) + dioxygen + (2E)-3-phenylprop-2-enoate <=> (2E)-3-(cis-5,6-dihydroxycyclohexa-1,3-dien-1-yl)prop-2-enoate + NAD(+)  (intracellular)
   Genes: M446_2274 or M446_5690

8. 3-phenylpropanoate,NADH:oxygen oxidoreductase (2,3-hydroxylating), EC 1.14.12.19
   H(+) + NADH(2-) + 3-phenylpropionate + dioxygen <=> 3-(cis-5,6-dihydroxycyclohexa-1,3-dienyl)propanoate + NAD(+)  (intracellular)
   Genes: M446_2274 or M446_5690

9. (S)-3-hydroxyacyl-CoA:NAD+ oxidoreductase, EC 1.1.1.157, 1.1.1.35
   H(+) + NADH(2-) + 3-oxoadipyl-CoA(5-) <=> 3-hydroxyadipyl-CoA + NAD(+)  (intracellular)
   Genes: M446_2005 or M446_3297 or M446_3281

10. (3S)-3-hydroxyacyl-CoA hydro-lyase, EC 4.2.1.17
   H2O + 2,3-didehydroadipoyl-CoA <=> 3-hydroxyadipyl-CoA  (intracellular)
   Genes: M446_4606 or M446_6833 or M446_3281

11. acetaldehyde:NAD+ oxidoreductase (CoA-acetylating), EC 1.2.1.10
   H(+) + NADH(2-) + acetyl-CoA(4-) <=> CoA + acetaldehyde + NAD(+)  (intracellular)
   Genes: MetaCyc_GI2I_534_MONOMER or MetaCyc_GI2I_1184_MONOMER or MetaCyc_GI2I_2800_MONOMER or MetaCyc_GI2I_3214_MONOMER or MetaCyc_GI2I_3507_MONOMER or MetaCyc_GI2I_3647_MONOMER or MetaCyc_GI2I_3884_MONOMER or MetaCyc_GI2I_3897_MONOMER or MetaCyc_GI2I_6895_MONOMER

12. Phenylethylalcohol:NAD+ oxidoreductase, EC 1.1.1.1, 1.1.1.90
   H(+) + NADH(2-) + phenylacetaldehyde <=> 2-phenylethanol + NAD(+)  (intracellular)
   Genes: MetaCyc_GI2I_110_MONOMER or MetaCyc_GI2I_1267_MONOMER or MetaCyc_GI2I_3256_MONOMER or MetaCyc_GI2I_3678_MONOMER or MetaCyc_GI2I_4364_MONOMER or MetaCyc_GI2I_4395_MONOMER or MetaCyc_GI2I_4500_MONOMER or MetaCyc_GI2I_4539_MONOMER or MetaCyc_GI2I_4836_MONOMER or MetaCyc_GI2I_4913_MONOMER or MetaCyc_GI2I_5694_MONOMER or MetaCyc_GI2I_6263_MONOMER

13. L-Phenylalanine:oxygen oxidoreductase (deaminating), EC 1.4.3.2
   H2O + dioxygen + L-phenylalanine <=> NH4(+) + keto-phenylpyruvate + hydrogen peroxide  (intracellular)
   Genes: M446_3821 or M446_5257

14. L-Phenylalanine:2-oxoglutarate aminotransferase, EC 2.6.1.1, 2.6.1.24, 2.6.1.42, 2.6.1.5, 2.6.1.57, 2.6.1.58, 2.6.1.60, 2.6.1.7, 2.6.1.9
   2-oxoglutarate + L-phenylalanine <=> keto-phenylpyruvate + L-glutamate  (intracellular)
   Genes: M446_5257 or M446_3821 or MetaCyc_GI2I_1568_MONOMER or MetaCyc_GI2I_6887_MONOMER

15. D-Phenylalanine:2-oxoglutarate aminotransferase, EC 2.6.1.21
   2-oxoglutarate + D-phenylalanine zwitterion <=> keto-phenylpyruvate + D-glutamate  (intracellular)
   Genes: M446_6843

16. L-phenylalanine:pyruvate aminotransferase, EC 2.6.1.58
   pyruvate + L-phenylalanine <=> keto-phenylpyruvate + L-alanine zwitterion  (intracellular)
   Genes: M446_3821 or M446_5257

17. Phenylacetate:CoA ligase, EC 6.2.1.-, 6.2.1.30
   diphosphate(3-) + AMP + phenylacetyl-CoA(4-) <=> CoA + ATP + phenylacetate  (intracellular)
   Genes: M446_2311 or M446_3406 or MetaCyc_GI2I_2323_MONOMER

18. phenylacetyl-CoA:oxygen oxidoreductase (1,2-epoxidizing), EC 1.14.13.149
   H2O + 2-(1,2-epoxy-1,2-dihydrophenyl)acetyl-CoA + NADP(+) <=> H(+) + dioxygen + phenylacetyl-CoA(4-) + NADPH  (intracellular)

19. N-Benzoylglycine amidohydrolase, EC 3.5.1.32
   benzoate + glycine <=> N-benzoylglycine + H2O  (intracellular)
   Genes: M446_3187 or M446_4664 or MetaCyc_GI2I_3215_MONOMER or MetaCyc_GI2I_4715_MONOMER

20. Succinyl-CoA:acetyl-CoA C-acyltransferase, EC 2.3.1.-, 2.3.1.16, 2.3.1.174
   CoA + 3-oxoadipyl-CoA(5-) <=> acetyl-CoA(4-) + succinyl-CoA(5-)  (intracellular)
   Genes: M446_2398

21. 2-oxepin-2(3H)-ylideneacetyl-CoA hydrolyase, EC 3.7.1.16
   H2O + oxepin-CoA <=> 3-oxo-5,6-dehydrosuberyl-CoA semialdehyde  (intracellular)

22. 3-oxo-5,6-dehydrosuberyl-CoA semialdehyde:NADP+ oxidoreductase, EC 1.17.1.7
   H2O + 3-oxo-5,6-dehydrosuberyl-CoA semialdehyde + NADP(+) <=> 2 H(+) + 3-oxo-5,6-dehydrosuberyl-CoA + NADPH  (intracellular)

23. 2-(1,2-epoxy-1,2-dihydrophenyl)acetyl-CoA isomerase, EC 5.3.3.18
   oxepin-CoA <=> 2-(1,2-epoxy-1,2-dihydrophenyl)acetyl-CoA  (intracellular)
   Genes: MetaCyc_GI2I_4651_MONOMER

Genes: M446_2311, M446_3406, MetaCyc_GI2I_2323_MONOMER, M446_1957, M446_3036, M446_4755, MetaCyc_GI2I_4808_MONOMER, M446_5257, M446_3821, MetaCyc_GI2I_1568_MONOMER, MetaCyc_GI2I_6887_MONOMER, M446_6843, M446_2122, M446_3464, M446_3636, M446_0555, M446_0600, M446_1681, M446_2274, M446_5690, M446_3187, M446_4664, MetaCyc_GI2I_3215_MONOMER, MetaCyc_GI2I_4715_MONOMER, M446_4606, M446_6833, M446_3281, M446_2005, M446_3297, M446_2398, MetaCyc_GI2I_534_MONOMER, MetaCyc_GI2I_1184_MONOMER, MetaCyc_GI2I_2800_MONOMER, MetaCyc_GI2I_3214_MONOMER, MetaCyc_GI2I_3507_MONOMER, MetaCyc_GI2I_3647_MONOMER, MetaCyc_GI2I_3884_MONOMER, MetaCyc_GI2I_3897_MONOMER, MetaCyc_GI2I_6895_MONOMER, MetaCyc_GI2I_4651_MONOMER, MetaCyc_GI2I_110_MONOMER, MetaCyc_GI2I_1267_MONOMER, MetaCyc_GI2I_3256_MONOMER, MetaCyc_GI2I_3678_MONOMER, MetaCyc_GI2I_4364_MONOMER, MetaCyc_GI2I_4395_MONOMER, MetaCyc_GI2I_4500_MONOMER, MetaCyc_GI2I_4539_MONOMER, MetaCyc_GI2I_4836_MONOMER, MetaCyc_GI2I_4913_MONOMER, MetaCyc_GI2I_5694_MONOMER, MetaCyc_GI2I_6263_MONOMER

Subsystem: Phenylalanine metabolism